One subsystem of blankName (JBiaggi/GECKO), a genome-scale metabolic model of Yarrowia lipolytica CLIB122: 151 reactions and 1 gene.

1. raffinose invertase
   raffinose => D-fructose + melibiose  (extracellular)
   Genes: YALI0F05192g

Boundary reactions, extracellular, leaves the system: (1-3)-beta-D-glucan; (R)-lactate; (R)-mevalonate; (S)-lactate; 2-isopropylmalate; carbon dioxide; citrate; L-glycine; L-alanine; L-arabinitol; L-asparagine; L-aspartate; L-glutamate; L-lysine; L-serine; L-threonine; myo-inositol; palmitate; stearate; succinate; urea.

Boundary reactions, extracellular, closed by default: (R)-carnitine; (R)-pantothenate; (R,R)-2,3-butanediol; (S)-malate; 1-(sn-glycero-3-phospho)-1D-myo-inositol; 1-acylglycerophosphocholine; 2'-deoxyadenosine; 2'-deoxyguanosine; 2'-deoxyinosine; 2'-deoxyuridine; 2-oxoglutarate; 4-aminobenzoate; 5-aminolevulinate; 5-formyltetrahydrofolic acid; 7,8-diaminononanoate; 8-amino-7-oxononanoate; 9H-xanthine; acetaldehyde; acetate; adenine; adenosine 3',5'-bismonophosphate; adenosine; allantoate; allantoin; trehalose; alpha-D-glucosamine 6-phosphate; bicarbonate; biotin; choline; cytidine; cytosine; D-arabinose; D-fructose; D-galactose; D-galacturonate; D-glucitol; D-glucose; D-mannose; D-ribose; D-xylose; decanoate; deoxycytidine; dTTP; episterol; ergosterol; ethanol; ethanolamine; fecosterol; FMN; folate; formate; fumarate; gamma-aminobutyrate; glutathione disulfide; glutathione; glycolaldehyde; glyoxylate; guanine; guanosine; hexadecanal; hypoxanthine; inosine; iron; isoamyl acetate; isoamylol; L-arabinose; L-arginine; L-cysteine; L-glucitol; L-glutamine; L-histidine; L-homoserine; L-isoleucine; L-leucine; L-methionine; L-phenylalanine; L-proline; L-sorbose; L-tryptophan; L-tyrosine; L-valine; lanosterol; laurate; maltose; nicotinate; NMN; octanoate; ornithine; oxaloacetate; palmitoleate; pectin; potassium_K.H; putrescine; pyridoxine; pyruvate; riboflavin; S-adenosyl-L-methionine; S-methyl-L-methionine; sn-glycero-3-phosphocholine; sodium_Na.H; spermidine; spermine; sucrose; sulphite; taurine; TDP; thiamine; TMP; thymidine; uracil; uridine; xanthosine; xylitol; zymosterol; 14-demethyllanosterol; ergosta-5,7,22,24(28)-tetraen-3beta-ol; butyrate; hexanoate; oleate; myristate; raffinose; melibiose.

Boundary reactions, extracellular, both ways: ammonium; glycerol; H+_p+1; oxygen; phosphate; sulphate; H2O.

Subsystem: Exchange